AGORA2 Staphylococcus aureus M0144: Beta-alanine metabolism
Organism: Staphylococcus aureus M0144
4 reactions and 3 genes.

1. Aminobutyraldehyde Dehydrogenase, EC 1.2.1.-, 1.2.1.19, 1.2.1.3
   4-Aminobutanal + H2O + NAD+ -> 4-Aminobutanoate + 2 H+ + NADH  (cytosol)
   Genes: UG5_RS04155 or UG5_RS05035

2. 4-Aminobutyraldehyde:nad[c]+ oxidoreductase, EC 1.2.1.3
   4-Aminobutanal + H2O + NADP+ <-> 4-Aminobutanoate + 2 H+ + NADPH  (cytosol)
   Genes: UG5_RS05035 or UG5_RS04155

3. Aspartate 1-Decarboxylase, EC 4.1.1.11, 4.1.1.15
   L-aspartate + H+ -> beta-alanine + CO2  (cytosol)
   Genes: 1158511.3.657.peg

4. Beta-Aminopropion Aldehyde:NAD+ Oxidoreductase
   beta-Aminopropion aldehyde + H2O + NAD+ -> beta-alanine + 2 H+ + NADH  (cytosol)
   Genes: UG5_RS05035 or UG5_RS04155